AGORA2 Streptococcus mutans 14D: Pentose and glucuronate interconversions
Organism: Streptococcus mutans 14D
9 reactions and 13 genes.

reaction | equation | compartment | EC | gene rule | PMID
ABNTHL: D-Arabinonate hydro-lyase | D-Arabinonate <=> 2-Dehydro-3-deoxy-D-xylonate + H2O | cytosol | - | WP_002270143.1 or WP_002303338.1 | -
ABTOXy: L-arabinitol:NADP oxidoreductase | L-arabinitol + NADP+ <=> L-arabinose + H+ + NADPH | cytosol | 1.1.1.21 | SMU92_RS07985 | -
ARAI: L-arabinose isomerase | L-arabinose <=> L-Ribulose | cytosol | 5.3.1.4 | SMU92_RS04090 or WP_002270695.1 | -
DRIBI: D ribose aldose ketose isomerase | D-ribose <=> D-ribulose | cytosol | - | SMU92_RS03920 | -
GLHAH: D-Galactono-1,4-lactone hydroxyacylhydrolase | gamma-D-Galactonolactone + H2O <=> D-Galactonate + H+ | cytosol | - | WP_002277949.1 | -
GLRNTPT: ATP:D-galacturonate 1-phosphotransferase | ATP + D-Galacturonate <=> ADP + D-Galacturonate 1-phosphate | cytosol | - | WP_002262709.1 | -
RB5PE: L-ribulose-5-phosphate 3-epimerase | L-Ribulose 5-phosphate <=> L-Xylulose 5-phosphate | cytosol | 5.1.3.22, 5.-.-.- | 857113.3.1436_38.peg | -
RBP4E: L-ribulose-phosphate 4-epimerase | L-Ribulose 5-phosphate <=> D-xylulose 5-phosphate(2-) | cytosol | 5.1.3.4 | SMU92_RS05425 or WP_002262722.1 | -
XYLI1: xylose isomerase | aldehydo-D-xylose <=> D-xylulose | cytosol | 5.3.1.5 | SMU92_RS00790 or WP_002278080.1 | -